One subsystem of genome-scale metabolic model for Pseudomonas aeruginosa PAO1 (medeirosfilho1/Integration-paeruginosa), a genome-scale metabolic model of Pseudomonas aeruginosa PAO1: 9 reactions and 10 genes.

1. D-Mannitol-1-phosphate:NAD+ 5-oxidoreductase, EC 1.1.1.17
   NAD + D-mannitol-1-phosphate <-> NADH + H+ + D-fructose-6-phosphate  (cytosol)
   Genes: mtlD
   Note: PROTEIN_ASSOCIATION: MtlD
PROTEIN_CLASS: 1.1.1.17
SOURCE: iMO1056
DGR: 2.01
DGR_ERROR: 1.7
KEGG: R00758|R02703
METACYC: null
BIGG: M1PD
IMO1056: M1PD
KEGG_PATHWAY: null
METACYC_PATHWAY: null
MODELSEED_PATHWAY: Scenario:Mannitol Utilization/Mannitol1P to Fructose6P
REFERENCES: null

2. D-Mannitol:NAD+ 2-oxidoreductase, EC 1.1.1.11, 1.1.1.124, 1.1.1.138
   NAD + D-Mannitol <-> NADH + H+ + D-Fructose  (cytosol)
   Genes: mtlD
   Note: PROTEIN_ASSOCIATION: MtlD
PROTEIN_CLASS: 1.1.1.67
SOURCE: iMO1056|Opt208964
DGR: 2.01
DGR_ERROR: 1.7
KEGG: R00868
METACYC: null
BIGG: MNLDH
IMO1056: MNLDH
KEGG_PATHWAY: Fructose and mannose metabolism
METACYC_PATHWAY: null
MODELSEED_PATHWAY: Scenario:Ribitol, Xylitol, Arabitol, Mannitol and Sorbitol utilization/Arabitol to Xylulose5P;Scenario:Ribitol, Xylitol, Arabitol, Mannitol and Sorbitol utilization/Sorbitol to Fructose6P;Scenario:Ribitol, Xylitol, Arabitol, Mannitol and Sorbitol utilization/Ribitol to Ribulose5P;Scenario:Ribitol, Xylitol, Arabitol, Mannitol and Sorbitol utilization/Mannit

3. ATP:D-fructose 6-phosphotransferase, EC 2.7.1.1, 2.7.1.4
   ATP + D-Fructose -> ADP + D-fructose-6-phosphate  (cytosol)
   Genes: mtlZ
   Note: PROTEIN_ASSOCIATION: MtlZ
PROTEIN_CLASS: 2.7.1.4
SOURCE: iMO1056|Opt208964
DGR: -14.03
DGR_ERROR: 0.24
KEGG: R00760|R00867|R03920
METACYC: null
BIGG: HEX7|HXK1_4|HXK2_4
IMO1056: FRUK
KEGG_PATHWAY: null
METACYC_PATHWAY: null
MODELSEED_PATHWAY: Scenario:Fructose utilization/Fructose1P to Fructose16BP;Scenario:Ribitol, Xylitol, Arabitol, Mannitol and Sorbitol utilization/Sorbitol to Fructose6P;Scenario:Ribitol, Xylitol, Arabitol, Mannitol and Sorbitol utilization/Ribitol to Ribulose5P;Scenario:Ribitol, Xylitol, Arabitol, Mannitol and Sorbitol utilization/Xylitol to Xylulose5P;Scenario:Fructose ut

4. GDP-D-mannose:NAD+ 6-oxidoreductase, EC 1.1.1.132
   H2O + 2 NAD + GDP-mannose -> 2 NADH + 3 H+ + GDP-D-mannuronate  (cytosol)
   Genes: algD
   Note: PROTEIN_ASSOCIATION: AlgD
PROTEIN_CLASS: 1.1.1.132
SOURCE: iMO1056|Opt208964
DGR: -4.58
DGR_ERROR: 2.16
KEGG: R00880
METACYC: GDP-MANNOSE-6-DEHYDROGENASE-RXN.c
BIGG: ALGD
IMO1056: ALGD
KEGG_PATHWAY: Fructose and mannose metabolism|Amino sugar and nucleotide sugar metabolism
METACYC_PATHWAY: Alginate-Biosynthesis|Biosynthesis|Carbohydrates-Biosynthesis|PWY-6073|PWY-6082|Polysaccharides-Biosynthesis
MODELSEED_PATHWAY: Scenario:Alginate metabolism/Fructose6P to GDP mannuronate
REFERENCES: null

5. GDP:D-mannose-1-phosphate guanylyltransferase, EC 2.7.7.22
   Phosphate + H+ + GDP-mannose <-> GDP + D-Mannose1-phosphate  (cytosol)
   Genes: (pslB) or (algA) or (wbpW)
   Note: PROTEIN_ASSOCIATION: WbpW or PslB or AlgA
PROTEIN_CLASS: 2.7.7.22
SOURCE: iMO1056|Opt208964
DGR: 12.03
DGR_ERROR: 0.74
KEGG: R00883
METACYC: MANNPGUANYLTRANGDP-RXN.c
BIGG: MAN1PT2|MAN1PT2_r|MAN1PT2r
IMO1056: MAN1PT2_r
KEGG_PATHWAY: Fructose and mannose metabolism|Amino sugar and nucleotide sugar metabolism
METACYC_PATHWAY: null
MODELSEED_PATHWAY: Scenario:Mannose Metabolism/Mannose to GDP mannose;Scenario:Mannose Metabolism/Mannose6P to Fructose6P;Scenario:Mannose Metabolism/Mannose6P to GDP mannose;Scenario:Alginate metabolism/Fructose6P to GDP mannuronate
REFERENCES: null

6. GDPmannose 4,6-hydro-lyase, EC 4.2.1.47
   GDP-mannose -> H2O + GDP-4-dehydro-D-rhamnose  (cytosol)
   Genes: gmd
   Note: PROTEIN_ASSOCIATION: Gmd
PROTEIN_CLASS: 4.2.1.47
SOURCE: iMO1056
DGR: -13.9
DGR_ERROR: 0.68
KEGG: R00888
METACYC: GDPMANDEHYDRA-RXN.c
BIGG: GDPMD|GMAND
IMO1056: GDPMD
KEGG_PATHWAY: Fructose and mannose metabolism|Amino sugar and nucleotide sugar metabolism
METACYC_PATHWAY: Biosynthesis|CARBO-BIOSYNTHESIS|COLANSYN-PWY|Carbohydrates-Biosynthesis|Cell-Structure-Biosynthesis|GDPRHAMSYN-PWY|Lipopolysaccharide-Biosynthesis|O-Antigen-Biosynthesis|PWY-5738|PWY-5739|PWY-5740|PWY-66|Rhamnose-Biosynthesis|SUGAR-NUCLEOTIDES
MODELSEED_PATHWAY: Scenario:Colanic acid biosynthesis/GDP mannose to GDP fucose
RE

7. GDP-6-deoxy-D-mannose:NADP+ 4-oxidoreductase, EC 1.1.1.187, 1.1.1.281
   NADPH + H+ + GDP-4-dehydro-D-rhamnose <-> NADP + GDP-D-rhamnose  (cytosol)
   Genes: rmd
   Note: PROTEIN_ASSOCIATION: Rmd
PROTEIN_CLASS: 1.1.1.281
SOURCE: iMO1056
DGR: 2.3
DGR_ERROR: 1.11
KEGG: R03399
METACYC: 1.1.1.281-RXN.c.metaexp.NADP_NADPH|GDP-4-DEHYDRO-D-RHAMNOSE-REDUCTASE-RXN.c.metaexp.NADP_NADPH
BIGG: GDPMR
IMO1056: GDPMR
KEGG_PATHWAY: Fructose and mannose metabolism|Amino sugar and nucleotide sugar metabolism
METACYC_PATHWAY: Biosynthesis|CARBO-BIOSYNTHESIS|Carbohydrates-Biosynthesis|GDPRHAMSYN-PWY|Rhamnose-Biosynthesis|SUGAR-NUCLEOTIDES
MODELSEED_PATHWAY: null
REFERENCES: null

8. ATP:D-fructose-1-phosphate 6-phosphotransferase, EC 2.7.1.56
   ATP + D-fructose-1-phosphate -> ADP + D-fructose-1,6-bisphosphate  (cytosol)
   Genes: fruK
   Note: PROTEIN_ASSOCIATION: FruK
PROTEIN_CLASS: 2.7.1.56
SOURCE: iMO1056|Opt208964
DGR: -14.03
DGR_ERROR: 0.24
KEGG: R02071
METACYC: 1PFRUCTPHOSN-RXN.c
BIGG: FRUK_r
IMO1056: F1PK
KEGG_PATHWAY: Fructose and mannose metabolism
METACYC_PATHWAY: Carbohydrates-Degradation|Degradation|PWY0-1314|Sugars-And-Polysaccharides
MODELSEED_PATHWAY: Scenario:Fructose utilization/Fructose1P to Fructose16BP;Scenario:Fructose utilization/Fructose to Fructose6P
REFERENCES: null

9. L-Fuculose-1-phosphate lactaldehyde-lyase, EC 4.1.2.17
   Glycerone-phosphate + L-Lactaldehyde <-> L-Fuculose1-phosphate  (cytosol)
   Genes: PA0224
   Note: PROTEIN_ASSOCIATION: PA0224
PROTEIN_CLASS: 4.1.2.17
SOURCE: iMO1056
DGR: 2.56
DGR_ERROR: 0.38
KEGG: R02262
METACYC: FUCPALDOL-RXN.c
BIGG: FCLPA
IMO1056: FCLPA
KEGG_PATHWAY: Fructose and mannose metabolism
METACYC_PATHWAY: Carbohydrates-Degradation|Degradation|Energy-Metabolism|FUC-RHAMCAT-PWY|FUCCAT-PWY|PWY-5197|Sugars-And-Polysaccharides
MODELSEED_PATHWAY: Scenario:L-fucose utilization/Fucose to Lactate and GlyceroneP
REFERENCES: null

Genes: mtlD, mtlZ, algD, pslB, algA, wbpW, gmd, fruK, PA0224, rmd

Subsystem: Fructose and mannose metabolism